ah1.chip10.200301_constrained (YahyaFarooqi/AntiGEM): Lipids
Organism: Bacillus subtilis subsp. subtilis str. 168
28 reactions and 21 genes.
The model file names no subsystems; reactions are grouped by the subsystem or pathway that their identifiers have in BiGG, VMH, KEGG or MetaCyc, so a group may be only a fragment of its pathway.

reaction | equation | compartment | EC | gene rule | PMID
HACD1_1: 3 hydroxyacyl CoA dehydrogenase  acetoacetyl CoA | Acetoacetyl-CoA + H+ + Nicotinamide adenine dinucleotide - reduced => S 3 Hydroxybutyryl CoA + Nicotinamide adenine dinucleotide | cytosol | 1.1.1.35 | fadN or mmgB | -
ECOAH1_1: 3 hydroxyacyl CoA dehydratase  3 hydroxybutanoyl CoA | S 3 Hydroxybutyryl CoA => Crotonoyl-CoA + H2O | cytosol | 4.2.1.150, 4.2.1.17, 4.2.1.55 | ldeF or fadB | -
ECOAH2c: Enoyl CoA hydratase  bacterial | 2-Methylprop-2-enoyl-CoA + H2O + H+ => S 3 Hydroxyisobutyryl CoA | cytosol | 4.2.1.17 | ldeF or fadB | - Closed in the default model.
ECOAH5_1: 3 hydroxyacyl CoA dehydratase  3 hydroxydodecanoyl CoA | (S)-3-Hydroxydodecanoyl-CoA => H2O + Trans Dodec 2 enoyl CoA | cytosol | 4.2.1.17, 4.2.1.74 | fadB or ldeF | -
ACOAD5_1: Acyl CoA dehydrogenase  dodecanoyl CoA | H+ + Nicotinamide adenine dinucleotide - reduced + Trans Dodec 2 enoyl CoA => Dodecanoyl CoA n C120CoA + Nicotinamide adenine dinucleotide | cytosol | - | mmgC or acdA | -
ACACT6r_1: Acetyl CoA C acyltransferase  dodecanoyl CoA | Acetyl-CoA + Dodecanoyl CoA n C120CoA => 3-Oxotetradecanoyl-CoA + Coenzyme A | cytosol | - | fadA | -
FACOAL140_ISO: Fatty acid  CoA ligase  Iso C140 | ATP + Coenzyme A + Fatty acid (Iso-C14:0) => AMP + Iso C140 CoA + Diphosphate | cytosol | - | ldeI or yhfT or lcfA or lcfB | -
AGPATr_BS: 1 acylglycerol 3 phosphate O acyltransferase | 0.01 1 Acyl sn glycerol 3 phsophate + 0.07 Iso C170 CoA + 0.17 Anteiso C170 CoA + 0.01 Iso C140 CoA + 0.2 Iso C150 CoA + 0.34 Anteiso C150 CoA + 0.05 Iso C160 CoA + 0.1 Palmitoyl-CoA (n-C16:0CoA) + 0.03 Stearyl CoA n C180CoA + 0.03 Tetradecanoyl-CoA (n-C14:0CoA) => 0.01 1 2 diacyl sn glycerol 3 phosphate + Coenzyme A | cytosol | - | plsC | -
PAP_BS: Phosphatidic acid phosphatase | 0.01 1 2 diacyl sn glycerol 3 phosphate + H2O => 0.01 1 2 diacylglycerol + Phosphate | cytosol | - | - | -
UGT1_BS: UDP glucosyltransferase  monoglucosyl | 0.01 1 2 diacylglycerol + UDPglucose => H+ + 0.01 Monoglucosyl 1 2 diacylglycerol + UDP | cytosol | - | ugtP | -
UGT2_BS: UDP glucosyltransferase  triglucosyl | 0.01 1 2 diacylglycerol + 3 UDPglucose => 3 H+ + 0.01 Triglucosyl 1 2 diacylglycerol + 3 UDP | cytosol | - | ugtP | -
UGT_BS: UDP glucosyltransferase  diglucosyl | 0.01 1 2 diacylglycerol + 2 UDPglucose => 0.01 Diglucosyl 1 2 diacylglycerol + 2 H+ + 2 UDP | cytosol | - | ugtP | -
PHCYT_BS: Phosphatidate cytidylyltransferase | 0.01 1 2 diacyl sn glycerol 3 phosphate + CTP + H+ => 0.01 CDPdiacylglycerol B subtilis + Diphosphate | cytosol | - | cdsA | -
CDGPT_BS: CDPdiacylglycerolsn glycerol 3 phosphate 3 phosphatidyltransferase | 0.01 CDPdiacylglycerol B subtilis + Glycerol 3-phosphate => CMP + H+ + 0.01 Phosphatidylglycerophosphate B subtilis | cytosol | - | pgsA | -
PGPPH_BS: Phosphatidylglycerophosphate phosphohydrolase | H2O + 0.01 Phosphatidylglycerophosphate B subtilis => 0.01 Phosphatidylglycerol B subtils + Phosphate | cytosol | - | - | -
CLPNS2_BS: Cardiolipin synthase | 0.02 Phosphatidylglycerol B subtils => 0.01 Cardiolipin B subtilis + Glycerol | cytosol | - | clsB or clsC or clsA | -
LYSLG_BS: Lysylphosphatidylglycerol synthesis | ATP + L-Lysine + 0.01 Phosphatidylglycerol B subtils => AMP + H+ + 0.01 Lysylphophatidylglycerol + Diphosphate | cytosol | - | BG12900 | -
CDPDSP_BS: CDPdiacylglycerol serine O phosphatidyltransferase | 0.01 CDPdiacylglycerol B subtilis + L-Serine => CMP + H+ + 0.01 Phosphatidylserine B subtilis | cytosol | - | pssA | -
PSDC_BS: Phosphatidylserine decarboxylase | 0.01 Phosphatidylserine B subtilis => CO2 + 0.01 Phosphatidylethanolamine B subtilis | cytosol | - | psd | -
G3POA_BS: Glycerol 3 phosphate O acyltransferase | 0.07 Iso C170 CoA + 0.17 Anteiso C170 CoA + 0.01 Iso C140 CoA + 0.2 Iso C150 CoA + 0.34 Anteiso C150 CoA + 0.05 Iso C160 CoA + Glycerol 3-phosphate + 0.1 Palmitoyl-CoA (n-C16:0CoA) + 0.03 Stearyl CoA n C180CoA + 0.03 Tetradecanoyl-CoA (n-C14:0CoA) => 0.01 1 Acyl sn glycerol 3 phsophate + Coenzyme A | cytosol | - | - | -
FACOAL150_ISO: Fatty acid  CoA ligase  Iso C150 | ATP + Coenzyme A + Fatty acid (Iso-C15:0) => AMP + Iso C150 CoA + Diphosphate | cytosol | - | yhfT or ldeI or lcfA or lcfB | -
ACOAD4_1: Acyl CoA dehydrogenase  decanoyl CoA | Trans-Dec-2-enoyl-CoA + H+ + Nicotinamide adenine dinucleotide - reduced => Decanoyl CoA + Nicotinamide adenine dinucleotide | cytosol | 1.3.99.3 | acdA or mmgC | -
ACACT5r_1: Acetyl CoA C acyltransferase  decanoyl CoA | Acetyl-CoA + Decanoyl CoA => 3-Oxododecanoyl-CoA + Coenzyme A | cytosol | 2.3.1.16 | fadA | -
ACOAD7: Acyl-CoA dehydrogenase (hexadecanoyl-CoA) | H+ + Trans-Hexadec-2-enoyl-CoA + Nicotinamide adenine dinucleotide - reduced => Nicotinamide adenine dinucleotide + Palmitoyl-CoA (n-C16:0CoA) | cytosol | - | mmgC or acdA | -
FACOAL170_ISO: Fatty acid  CoA ligase  Iso C170 | ATP + Coenzyme A + Fatty acid (Iso-C17:0) => AMP + Iso C170 CoA + Diphosphate | cytosol | - | yhfT or ldeI or lcfB or lcfA | -
FACOAL170_anteiso: Fatty acid  CoA ligase  anteiso C170 | ATP + Coenzyme A + Fatty acid (Anteiso-C17:0) => AMP + Anteiso C170 CoA + Diphosphate | cytosol | - | lcfA or lcfB or yhfT or ldeI | -
FACOAL150_anteiso: Fatty acid  CoA ligase  anteiso C150 | ATP + Coenzyme A + Fatty acid (Anteiso-C15:0) => AMP + Anteiso C150 CoA + Diphosphate | cytosol | - | lcfA or ldeI or yhfT or lcfB | -
FACOAL160_ISO: Fatty acid  CoA ligase  Iso C160 | ATP + Coenzyme A + Fatty acid (iso-C16:0) => AMP + Iso C160 CoA + Diphosphate | cytosol | - | lcfB or yhfT or ldeI or lcfA | -